Valine, leucine and isoleucine degradation in an organism or community that the file does not name
Subsystem of SRR9205675.asm1 (Gibbons-Lab/2021_microbiome_course_data), a genome-scale metabolic model of an organism or community that the file does not name. It holds 8 reactions and 10 genes.
The model file names no subsystems; reactions are grouped by the subsystem or pathway that their identifiers have in BiGG, VMH, KEGG or MetaCyc, so a group may be only a fragment of its pathway.

1. 2 Methylprop 2 enoyl CoA  2 Methylbut 2 enoyl CoA (ECOAH9ir), EC 4.2.1.17
   Trans-2-Methylbut-2-enoyl-CoA + H2O → (S)-3-Hydroxy-2-methylbutyryl-CoA  (cytosol)
   Genes: k141_122_24

2. 3 hydroxyacyl CoA dehydrogenase  2 Methylacetoacetyl CoA (HACD9), EC 1.1.1.178, 1.1.1.35
   (S)-3-Hydroxy-2-methylbutyryl-CoA + NAD+ ⇌ 2-Methyl-3-acetoacetyl-CoA + H+ + NADH  (cytosol)
   Genes: k141_145_220

3. 2-Methylacetyl-CoA thiolase (MACCOAT), EC 2.3.1.16, 2.3.1.9
   2-Methyl-3-acetoacetyl-CoA + CoA → Acetyl-CoA + Propanoyl-CoA  (cytosol)

4. Methylcrotonoyl-CoA carboxylase (MCCC), EC 6.4.1.4
   3-Methylbut-2-enoyl-CoA + ATP + Bicarbonate → 3-Methylglutaconyl-CoA + ADP + H+ + Phosphate  (cytosol)
   Genes: (k141_144_15 and k141_144_17) or (k141_144_17 and k141_155_13)

5. Methylglutaconyl-CoA hydratase (MGCH), EC 4.2.1.18
   3-Methylglutaconyl-CoA + H2O ⇌ Hydroxymethylglutaryl CoA  (cytosol)

6. 2-oxoisovalerate dehydrogenase (acylating; 4-methyl-2-oxopentaoate) (OIVD1r), EC 1.2.1.25
   4-Methyl-2-oxopentanoate + CoA + NAD+ ⇌ CO2 + Isovaleryl-CoA + NADH  (cytosol)
   Genes: (k141_119_156 and k141_63_142) or (k141_42_27 and k141_63_142) or (k141_63_141 and k141_63_142) or (k141_41_7 and k141_63_141 and k141_63_142) or (k141_42_27 and k141_63_141 and k141_63_142)

7. 2-oxoisovalerate dehydrogenase (acylating; 3-methyl-2-oxobutanoate) (OIVD2), EC 1.2.1.25
   3-Methyl-2-oxobutanoate + CoA + NAD+ → CO2 + Isobutyryl-CoA + NADH  (cytosol)
   Genes: (k141_119_156 and k141_63_142) or (k141_42_27 and k141_63_142) or (k141_63_141 and k141_63_142) or (k141_41_7 and k141_63_141 and k141_63_142) or (k141_42_27 and k141_63_141 and k141_63_142)

8. 2-oxoisovalerate dehydrogenase (acylating; 3-methyl-2-oxopentanoate) (OIVD3), EC 1.2.1.25
   (S)-3-Methyl-2-oxopentanoate + CoA + NAD+ → 2-Methylbutanoyl-CoA + CO2 + NADH  (cytosol)
   Genes: (k141_119_156 and k141_63_142) or (k141_42_27 and k141_63_142) or (k141_63_141 and k141_63_142) or (k141_41_7 and k141_63_141 and k141_63_142) or (k141_42_27 and k141_63_141 and k141_63_142)

Genes: k141_122_24, k141_145_220, k141_144_15, k141_144_17, k141_155_13, k141_119_156, k141_63_142, k141_42_27, k141_63_141, k141_41_7